A KEGG organism pathway
Organism: Sphingomonas xanthus (Prokaryotes > Bacteria > Alphaproteobacteria > Sphingomonas)
Genes are placed on KEGG's reference pathway by orthology. The organism may not use every step.

Reaction sequence 1:
(1) UMP <=> UDP. ATP + UMP <=> ADP + UDP (R00158, EC 2.7.4.22). Catalysed by uridylate kinase: FMM02_00800.
(2) UDP <=> UTP. ATP + UDP <=> ADP + UTP (R00156, EC 2.7.4.6). Catalysed by nucleoside-diphosphate kinase: FMM02_10030.
(3) UTP => CTP. ATP + UTP + Ammonia <=> ADP + Orthophosphate + CTP (R00571, EC 6.3.4.2). Catalysed by CTP synthase: FMM02_10430. Alternatively: ATP + UTP + L-Glutamine + H2O <=> ADP + Orthophosphate + CTP + L-Glutamate (R00573, EC 6.3.4.2). Catalysed by CTP synthase: FMM02_10430.
(4) CTP <=> CDP. ATP + CDP <=> ADP + CTP (R00570, EC 2.7.4.6). Catalysed by nucleoside-diphosphate kinase: FMM02_10030.

Reaction sequence 2:
(1) L-Aspartate => Iminoaspartate. L-Aspartate + Oxygen <=> Iminoaspartate + Hydrogen peroxide (R00481, EC 1.4.3.16). Catalysed by L-aspartate oxidase: nadB (FMM02_05760).
(2) Iminoaspartate => Quinolinate. Quinolinate + 2 H2O + Orthophosphate <=> Iminoaspartate + Glycerone phosphate (R04292, EC 2.5.1.72). Catalysed by quinolinate synthase: nadA (FMM02_02605).
(3) Quinolinate => Nicotinate D-ribonucleotide. Nicotinate D-ribonucleotide + Diphosphate + CO2 <=> Quinolinate + 5-Phospho-alpha-D-ribose 1-diphosphate (R03348, EC 2.4.2.19). Catalysed by nicotinate-nucleotide pyrophosphorylase (carboxylating): nadC (FMM02_08945).
(4) Nicotinate D-ribonucleotide => Deamino-NAD+. ATP + Nicotinate D-ribonucleotide <=> Diphosphate + Deamino-NAD+ (R03005, EC 2.7.7.18). Catalysed by nicotinate-nucleotide adenylyltransferase: FMM02_04275.
(5) Deamino-NAD+ => NAD+. ATP + Deamino-NAD+ + Ammonia <=> AMP + Diphosphate + NAD+ (R00189, EC 6.3.1.5). Catalysed by NAD+ synthase: FMM02_06185.

Reaction sequence 3:
(1) Pantothenate => D-4'-Phosphopantothenate. ATP + Pantothenate <=> ADP + D-4'-Phosphopantothenate (R03018, EC 2.7.1.33). Catalysed by type III pantothenate kinase: FMM02_10350.
(2) D-4'-Phosphopantothenate => (R)-4'-Phosphopantothenoyl-L-cysteine. CTP + D-4'-Phosphopantothenate + L-Cysteine <=> CMP + Diphosphate + (R)-4'-Phosphopantothenoyl-L-cysteine (R04231, EC 6.3.2.5). Catalysed by phosphopantothenoylcysteine decarboxylase / phosphopantothenate---cysteine ligase: coaBC (FMM02_01815).
(3) (R)-4'-Phosphopantothenoyl-L-cysteine => Pantetheine 4'-phosphate. (R)-4'-Phosphopantothenoyl-L-cysteine <=> Pantetheine 4'-phosphate + CO2 (R03269, EC 4.1.1.36). Catalysed by phosphopantothenoylcysteine decarboxylase / phosphopantothenate---cysteine ligase: coaBC.
(4) Pantetheine 4'-phosphate => Dephospho-CoA. ATP + Pantetheine 4'-phosphate <=> Diphosphate + Dephospho-CoA (R03035, EC 2.7.7.3). Catalysed by pantetheine-phosphate adenylyltransferase: coaD (FMM02_01980).
(5) Dephospho-CoA => CoA. ATP + Dephospho-CoA <=> ADP + CoA (R00130, EC 2.7.1.24). Catalysed by dephospho-CoA kinase: FMM02_06000.

Reaction sequence 4:
(1) IMP => N6-(1,2-Dicarboxyethyl)-AMP. GTP + IMP + L-Aspartate <=> GDP + Orthophosphate + N6-(1,2-Dicarboxyethyl)-AMP (R01135, EC 6.3.4.4). Catalysed by adenylosuccinate synthase: FMM02_07625.
(2) N6-(1,2-Dicarboxyethyl)-AMP => AMP. N6-(1,2-Dicarboxyethyl)-AMP <=> Fumarate + AMP (R01083, EC 4.3.2.2). Catalysed by adenylosuccinate lyase: FMM02_02510.
(3) AMP => ADP. ATP + AMP <=> 2 ADP (R00127, EC 2.7.4.3). Catalysed by adenylate kinase: FMM02_03325.
(4) ADP => ATP. ATP + NDP <=> ADP + Nucleoside triphosphate (R00331, EC 2.7.4.6). Catalysed by nucleoside-diphosphate kinase: FMM02_10030.

Reaction sequence 5:
(1) Octanoyl-[acp] => [Lipoyl-carrier protein E2]-N6-octanoyl-L-lysine. Octanoyl-[acp] + Lipoyl-carrier protein E2 <=> [Lipoyl-carrier protein E2]-N6-octanoyl-L-lysine + Acyl-carrier protein (R12427, EC 2.3.1.181). Catalysed by lipoyl(octanoyl) transferase: lipB (FMM02_09380).
(2) [Lipoyl-carrier protein E2]-N6-octanoyl-L-lysine => Enzyme N6-(dihydrolipoyl)lysine. [Lipoyl-carrier protein E2]-N6-octanoyl-L-lysine + [Fe-S] cluster scaffold protein carrying a [4Fe-4S]2+ cluster + 2 S-Adenosyl-L-methionine + 2 Reduced [2Fe-2S] ferredoxin + 8 H+ <=> Enzyme N6-(dihydrolipoyl)lysine + [Fe-S] cluster scaffold protein + 2 Hydrogen sulfide + 4 Fe2+ + 2 L-Methionine + 2 5'-Deoxyadenosine + 2 Oxidized [2Fe-2S] ferredoxin (R12423, EC 2.8.1.8). Catalysed by lipoyl synthase: lipA (FMM02_00620).
(3) From the substrate of step 1: Octanoyl-[acp] => [Glycine cleavage system H]-N6-octanoyl-L-lysine. Octanoyl-[acp] + Glycine cleavage system H <=> [Glycine cleavage system H]-N6-octanoyl-L-lysine + Acyl-carrier protein (R12428, EC 2.3.1.181). Catalysed by lipoyl(octanoyl) transferase: lipB.
(4) [Glycine cleavage system H]-N6-octanoyl-L-lysine => Dihydrolipoylprotein. [Glycine cleavage system H]-N6-octanoyl-L-lysine + [Fe-S] cluster scaffold protein carrying a [4Fe-4S]2+ cluster + 2 S-Adenosyl-L-methionine + 2 Reduced [2Fe-2S] ferredoxin + 8 H+ <=> Dihydrolipoylprotein + [Fe-S] cluster scaffold protein + 2 Hydrogen sulfide + 4 Fe2+ + 2 L-Methionine + 2 5'-Deoxyadenosine + 2 Oxidized [2Fe-2S] ferredoxin (R12424, EC 2.8.1.8). Catalysed by lipoyl synthase: lipA.

Reaction sequence 6:
(1) L-Glutamate => gamma-L-Glutamyl-L-cysteine. ATP + L-Glutamate + L-Cysteine <=> ADP + Orthophosphate + gamma-L-Glutamyl-L-cysteine (R00894, EC 6.3.2.2). Catalysed by glutamate---cysteine ligase: FMM02_04055.
(2) gamma-L-Glutamyl-L-cysteine => Glutathione. ATP + gamma-L-Glutamyl-L-cysteine + Glycine <=> ADP + Orthophosphate + Glutathione (R00497, EC 6.3.2.3). Catalysed by glutathione synthase: gshB (FMM02_02210), FMM02_06575.

Reaction sequence 7 (genes listed for only part of it):
(1) GTP => 2,5-Diamino-6-(5-phospho-D-ribosylamino)pyrimidin-4(3H)-one. GTP + 4 H2O <=> Formate + 2,5-Diamino-6-(5-phospho-D-ribosylamino)pyrimidin-4(3H)-one + 2 Orthophosphate (R00425, EC 3.5.4.25). Catalysed by GTP cyclohydrolase II: ribA (FMM02_05900); 3,4-dihydroxy 2-butanone 4-phosphate synthase / GTP cyclohydrolase II: ribB (FMM02_06195).
(2) 2,5-Diamino-6-(5-phospho-D-ribosylamino)pyrimidin-4(3H)-one => 5-Amino-6-(5'-phosphoribosylamino)uracil. 2,5-Diamino-6-(5-phospho-D-ribosylamino)pyrimidin-4(3H)-one + H2O <=> 5-Amino-6-(5'-phosphoribosylamino)uracil + Ammonia (R03459, EC 3.5.4.26). Catalysed by diaminohydroxyphosphoribosylaminopyrimidine deaminase / 5-amino-6-(5-phosphoribosylamino)uracil reductase: ribD (FMM02_06160).
(3) 5-Amino-6-(5'-phosphoribosylamino)uracil => 5-Amino-6-(5'-phospho-D-ribitylamino)uracil. 5-Amino-6-(5'-phospho-D-ribitylamino)uracil + NADP+ <=> 5-Amino-6-(5'-phosphoribosylamino)uracil + NADPH + H+ (R03458, EC 1.1.1.193). Catalysed by diaminohydroxyphosphoribosylaminopyrimidine deaminase / 5-amino-6-(5-phosphoribosylamino)uracil reductase: ribD.
(4) 5-Amino-6-(5'-phospho-D-ribitylamino)uracil => 5-Amino-6-(1-D-ribitylamino)uracil. Reaction R07280. No gene is listed for this step.
(5) New starting compound: D-Ribulose 5-phosphate => L-3,4-Dihydroxybutan-2-one 4-phosphate. D-Ribulose 5-phosphate <=> L-3,4-Dihydroxybutan-2-one 4-phosphate + Formate (R07281, EC 4.1.99.12). Catalysed by 3,4-dihydroxy 2-butanone 4-phosphate synthase / GTP cyclohydrolase II: ribB.
(6) 5-Amino-6-(1-D-ribitylamino)uracil + L-3,4-Dihydroxybutan-2-one 4-phosphate => 6,7-Dimethyl-8-(D-ribityl)lumazine. 5-Amino-6-(1-D-ribitylamino)uracil + L-3,4-Dihydroxybutan-2-one 4-phosphate <=> 6,7-Dimethyl-8-(D-ribityl)lumazine + 2 H2O + Orthophosphate (R04457, EC 2.5.1.78). Catalysed by 6,7-dimethyl-8-ribityllumazine synthase: FMM02_06200.
(7) 6,7-Dimethyl-8-(D-ribityl)lumazine => Riboflavin. 2 6,7-Dimethyl-8-(D-ribityl)lumazine <=> Riboflavin + 5-Amino-6-(1-D-ribitylamino)uracil (R00066, EC 2.5.1.9). Catalysed by riboflavin synthase: FMM02_06155.
(8) Riboflavin => FMN. ATP + Riboflavin <=> ADP + FMN (R00549, EC 2.7.1.26). Catalysed by riboflavin kinase / FMN adenylyltransferase: FMM02_03935.
(9) FMN => FAD. ATP + FMN <=> Diphosphate + FAD (R00161, EC 2.7.7.2). Catalysed by riboflavin kinase / FMN adenylyltransferase: FMM02_03935.

Reaction sequence 8 (genes listed for only part of it):
(1) L-Glutamate => L-Glutamyl-tRNA(Glu). tRNA(Glu) + L-Glutamate + ATP <=> L-Glutamyl-tRNA(Glu) + Diphosphate + AMP (R05578, EC 6.1.1.17). Catalysed by glutamyl-tRNA synthetase: FMM02_06175, FMM02_10390.
(2) L-Glutamyl-tRNA(Glu) => (S)-4-Amino-5-oxopentanoate. Reaction R04109. No gene is listed for this step.
(3) (S)-4-Amino-5-oxopentanoate => 5-Aminolevulinate. Reaction R02272. No gene is listed for this step.
(4) 5-Aminolevulinate => Porphobilinogen. 2 5-Aminolevulinate <=> Porphobilinogen + 2 H2O (R00036, EC 4.2.1.24). Catalysed by porphobilinogen synthase: hemB (FMM02_08620).
(5) Porphobilinogen => Hydroxymethylbilane. 4 Porphobilinogen + H2O <=> Hydroxymethylbilane + 4 Ammonia (R00084, EC 2.5.1.61). Catalysed by hydroxymethylbilane synthase: hemC (FMM02_05815).
(6) Hydroxymethylbilane => Uroporphyrinogen III. Hydroxymethylbilane <=> Uroporphyrinogen III + H2O (R03165, EC 4.2.1.75). Catalysed by uroporphyrinogen-III synthase: FMM02_05820.
(7) Uroporphyrinogen III => Coproporphyrinogen III. Uroporphyrinogen III <=> Coproporphyrinogen III + 4 CO2 (R03197, EC 4.1.1.37). Catalysed by uroporphyrinogen decarboxylase: FMM02_05985.
(8) Coproporphyrinogen III => Protoporphyrinogen IX. Coproporphyrinogen III + Oxygen <=> Protoporphyrinogen IX + 2 CO2 + 2 H2O (R03220, EC 1.3.3.3). Catalysed by coproporphyrinogen III oxidase: hemF (FMM02_09390).
(9) Protoporphyrinogen IX => Protoporphyrin. Protoporphyrinogen IX + 3 Acceptor <=> Protoporphyrin + 3 Reduced acceptor (R12605, EC 1.3.99.-). Catalysed by protoporphyrinogen IX oxidase: FMM02_05980.
(10) Protoporphyrin => Heme. Protoporphyrin + Fe2+ <=> Heme + 2 H+ (R00310, EC 4.98.1.1). Catalysed by protoporphyrin/coproporphyrin ferrochelatase: FMM02_07280.

Reaction sequence 9 (genes listed for only part of it):
(1) Malonyl-[acyl-carrier protein] => Malonyl-[acp] methyl ester. Reaction R09543. No gene is listed for this step.
(2) Malonyl-[acp] methyl ester => 3-Ketoglutaryl-[acp] methyl ester. Malonyl-[acp] methyl ester + Malonyl-[acyl-carrier protein] <=> 3-Ketoglutaryl-[acp] methyl ester + CO2 + Acyl-carrier protein (R10115, EC 2.3.1.179). Catalysed by 3-oxoacyl-[acyl-carrier-protein] synthase II: fabF (FMM02_02130).
(3) 3-Ketoglutaryl-[acp] methyl ester => 3-Hydroxyglutaryl-[acp] methyl ester. 3-Ketoglutaryl-[acp] methyl ester + NADPH + H+ <=> 3-Hydroxyglutaryl-[acp] methyl ester + NADP+ (R10116, EC 1.1.1.100). Catalysed by 3-oxoacyl-[acyl-carrier protein] reductase: fabG (FMM02_02535), FMM02_04405.
(4) 3-Hydroxyglutaryl-[acp] methyl ester => Enoylglutaryl-[acp] methyl ester. 3-Hydroxyglutaryl-[acp] methyl ester <=> Enoylglutaryl-[acp] methyl ester + H2O (R10117, EC 4.2.1.59). Catalysed by 3-hydroxyacyl-[acyl-carrier-protein] dehydratase: fabZ (FMM02_00760).
(5) Enoylglutaryl-[acp] methyl ester => Glutaryl-[acp] methyl ester. Enoylglutaryl-[acp] methyl ester + NADPH + H+ <=> Glutaryl-[acp] methyl ester + NADP+ (R10118, EC 1.3.1.10). Catalysed by enoyl-[acyl-carrier protein] reductase I: fabI (FMM02_07615).
(6) Glutaryl-[acp] methyl ester => 3-Ketopimeloyl-[acp] methyl ester. Glutaryl-[acp] methyl ester + Malonyl-[acyl-carrier protein] <=> 3-Ketopimeloyl-[acp] methyl ester + CO2 + Acyl-carrier protein (R10119, EC 2.3.1.179). Catalysed by 3-oxoacyl-[acyl-carrier-protein] synthase II: fabF.
(7) 3-Ketopimeloyl-[acp] methyl ester => 3-Hydroxypimeloyl-[acp] methyl ester. 3-Ketopimeloyl-[acp] methyl ester + NADPH + H+ <=> 3-Hydroxypimeloyl-[acp] methyl ester + NADP+ (R10120, EC 1.1.1.100). Catalysed by 3-oxoacyl-[acyl-carrier protein] reductase: fabG, FMM02_04405.
(8) 3-Hydroxypimeloyl-[acp] methyl ester => Enoylpimeloyl-[acp] methyl ester. 3-Hydroxypimeloyl-[acp] methyl ester <=> Enoylpimeloyl-[acp] methyl ester + H2O (R10121, EC 4.2.1.59). Catalysed by 3-hydroxyacyl-[acyl-carrier-protein] dehydratase: fabZ.
(9) Enoylpimeloyl-[acp] methyl ester => Pimeloyl-[acyl-carrier protein] methyl ester. Enoylpimeloyl-[acp] methyl ester + NADPH + H+ <=> Pimeloyl-[acyl-carrier protein] methyl ester + NADP+ (R10122, EC 1.3.1.10). Catalysed by enoyl-[acyl-carrier protein] reductase I: fabI.
(10) Pimeloyl-[acyl-carrier protein] methyl ester => Pimeloyl-[acyl-carrier protein]. Reaction R09725. No gene is listed for this step.

Reaction sequence 10 (genes listed for only part of it):
(1) GTP => 2,5-Diamino-6-(5-phospho-D-ribosylamino)pyrimidin-4(3H)-one. Reaction R00425 (ribA, ribB), as in step 1 of reaction sequence 7.
(2) 2,5-Diamino-6-(5-phospho-D-ribosylamino)pyrimidin-4(3H)-one => Dihydroneopterin phosphate. Reaction R11072. No gene is listed for this step.
(3) Dihydroneopterin phosphate => 7,8-Dihydroneopterin. Reaction R04621. No gene is listed for this step.
(4) 7,8-Dihydroneopterin => 6-(Hydroxymethyl)-7,8-dihydropterin. 7,8-Dihydroneopterin <=> Glycolaldehyde + 6-(Hydroxymethyl)-7,8-dihydropterin (R03504, EC 4.1.2.25). Catalysed by 7,8-dihydroneopterin aldolase/epimerase/oxygenase: FMM02_09765.
(5) 6-(Hydroxymethyl)-7,8-dihydropterin => 6-Hydroxymethyl-7,8-dihydropterin diphosphate. ATP + 6-(Hydroxymethyl)-7,8-dihydropterin <=> AMP + 6-Hydroxymethyl-7,8-dihydropterin diphosphate (R03503, EC 2.7.6.3). Catalysed by 2-amino-4-hydroxy-6-hydroxymethyldihydropteridine diphosphokinase: folK (FMM02_09620).
(6) From the product of step 4: 6-(Hydroxymethyl)-7,8-dihydropterin => Dihydropteroate. 6-(Hydroxymethyl)-7,8-dihydropterin + 4-Aminobenzoate <=> Dihydropteroate + H2O (R03066, EC 2.5.1.15). Catalysed by dihydropteroate synthase: folP (FMM02_10835).
(7) From the product of step 5: 6-Hydroxymethyl-7,8-dihydropterin diphosphate => Dihydropteroate. 6-Hydroxymethyl-7,8-dihydropterin diphosphate + 4-Aminobenzoate <=> Diphosphate + Dihydropteroate (R03067, EC 2.5.1.15). Catalysed by dihydropteroate synthase: folP.
(8) Dihydropteroate => Dihydrofolate. ATP + Dihydropteroate + L-Glutamate <=> ADP + Orthophosphate + Dihydrofolate (R02237, EC 6.3.2.12, 6.3.2.17). Catalysed by dihydrofolate synthase / folylpolyglutamate synthase: FMM02_08780.
(9) Dihydrofolate <=> Tetrahydrofolate. Tetrahydrofolate + NAD+ <=> Dihydrofolate + NADH + H+ (R00936, EC 1.5.1.3). Catalysed by dihydrofolate reductase: FMM02_03315. Alternatively: Tetrahydrofolate + NADP+ <=> Dihydrofolate + NADPH + H+ (R00939, EC 1.5.1.3). Catalysed by dihydrofolate reductase: FMM02_03315.

Reaction sequence 11:
(1) L-Glutamine => Carbamoyl phosphate. 2 ATP + L-Glutamine + HCO3- + H2O <=> 2 ADP + Orthophosphate + L-Glutamate + Carbamoyl phosphate (R00575, EC 6.3.5.5). Catalysed by carbamoyl-phosphate synthase large subunit: carB (FMM02_00225); carbamoyl-phosphate synthase small subunit: carA (FMM02_00215).
(2) Carbamoyl phosphate => N-Carbamoyl-L-aspartate. Carbamoyl phosphate + L-Aspartate <=> Orthophosphate + N-Carbamoyl-L-aspartate (R01397, EC 2.1.3.2). Catalysed by aspartate carbamoyltransferase catalytic subunit: FMM02_01105.
(3) N-Carbamoyl-L-aspartate => (S)-Dihydroorotate. (S)-Dihydroorotate + H2O <=> N-Carbamoyl-L-aspartate (R01993, EC 3.5.2.3). Catalysed by dihydroorotase: pyrC (FMM02_04900).
(4) (S)-Dihydroorotate => Orotate. (S)-Dihydroorotate + Quinone <=> Orotate + Hydroquinone (R01868, EC 1.3.5.2). Catalysed by dihydroorotate dehydrogenase: FMM02_05285.
(5) Orotate + 5-Phospho-alpha-D-ribose 1-diphosphate => Orotidine 5'-phosphate. Orotidine 5'-phosphate + Diphosphate <=> Orotate + 5-Phospho-alpha-D-ribose 1-diphosphate (R01870, EC 2.4.2.10). Catalysed by orotate phosphoribosyltransferase: FMM02_06810.
(6) Orotidine 5'-phosphate => UMP. Orotidine 5'-phosphate <=> UMP + CO2 (R00965, EC 4.1.1.23). Catalysed by orotidine-5'-phosphate decarboxylase: pyrF (FMM02_08790).

Reaction sequence 12 (genes listed for only part of it):
(1) Chorismate <=> 4-Hydroxybenzoate. Reaction R01302. No gene is listed for this step.
(2) 4-Hydroxybenzoate + all-trans-Polyprenyl diphosphate => 4-Hydroxy-3-polyprenylbenzoate. all-trans-Polyprenyl diphosphate + 4-Hydroxybenzoate <=> 4-Hydroxy-3-polyprenylbenzoate + Diphosphate (R05000, EC 2.5.1.39). Catalysed by 4-hydroxybenzoate polyprenyltransferase: FMM02_04035.
(3) 4-Hydroxy-3-polyprenylbenzoate => 2-Polyprenylphenol. Reaction R04985. No gene is listed for this step.
(4) 2-Polyprenylphenol => 2-Polyprenyl-6-hydroxyphenol. Reaction R08768. No gene is listed for this step.
(5) 2-Polyprenyl-6-hydroxyphenol => 2-Polyprenyl-6-methoxyphenol. 2-Polyprenyl-6-hydroxyphenol + S-Adenosyl-L-methionine <=> 2-Polyprenyl-6-methoxyphenol + S-Adenosyl-L-homocysteine (R08769, EC 2.1.1.222). Catalysed by 2-polyprenyl-6-hydroxyphenyl methylase / 3-demethylubiquinone-9 3-methyltransferase: ubiG (FMM02_04230).
(6) 2-Polyprenyl-6-methoxyphenol => 2-Methoxy-6-all-trans-polyprenyl-1,4-benzoquinol. 2-Polyprenyl-6-methoxyphenol + Oxygen <=> 2-Methoxy-6-all-trans-polyprenyl-1,4-benzoquinol + H2O (R12658, EC 1.14.13.-). Catalysed by 2-octaprenyl-6-methoxyphenol hydroxylase: FMM02_05880.
(7) 2-Methoxy-6-all-trans-polyprenyl-1,4-benzoquinol => 5-Methoxy-2-methyl-3-(all-trans-polyprenyl)benzene-1,4-diol. S-Adenosyl-L-methionine + 2-Methoxy-6-all-trans-polyprenyl-1,4-benzoquinol <=> S-Adenosyl-L-homocysteine + 5-Methoxy-2-methyl-3-(all-trans-polyprenyl)benzene-1,4-diol (R09737, EC 2.1.1.201). Catalysed by demethylmenaquinone methyltransferase / 2-methoxy-6-polyprenyl-1,4-benzoquinol methylase: FMM02_01800.
(8) 5-Methoxy-2-methyl-3-(all-trans-polyprenyl)benzene-1,4-diol => 3-Demethylubiquinol. 5-Methoxy-2-methyl-3-(all-trans-polyprenyl)benzene-1,4-diol + Reduced acceptor + Oxygen <=> 3-Demethylubiquinol + Acceptor + H2O (R12067, EC 1.14.99.60). Catalysed by 3-demethoxyubiquinol 3-hydroxylase: FMM02_04305.
(9) 3-Demethylubiquinol => Ubiquinol. S-Adenosyl-L-methionine + 3-Demethylubiquinol <=> S-Adenosyl-L-homocysteine + Ubiquinol (R12657, EC 2.1.1.64). Catalysed by 2-polyprenyl-6-hydroxyphenyl methylase / 3-demethylubiquinone-9 3-methyltransferase: ubiG.

Reaction sequence 13 (genes listed for only part of it):
(1) Sulfur-carrier protein => Adenylyl-[sulfur-carrier protein]. Reaction R07459. No gene is listed for this step.
(2) Adenylyl-[sulfur-carrier protein] => Thiocarboxy-[sulfur-carrier protein]. Reaction R07461. No gene is listed for this step.
(3) New starting compound: L-Tyrosine => Iminoglycine. Reaction R10246. No gene is listed for this step.
(4) 1-Deoxy-D-xylulose 5-phosphate + Iminoglycine + Thiocarboxy-[sulfur-carrier protein] => 2-[(2R,5Z)-2-Carboxy-4-methylthiazol-5(2H)-ylidene]ethyl phosphate. 1-Deoxy-D-xylulose 5-phosphate + Iminoglycine + Thiocarboxy-[sulfur-carrier protein] <=> 2-[(2R,5Z)-2-Carboxy-4-methylthiazol-5(2H)-ylidene]ethyl phosphate + Sulfur-carrier protein + 2 H2O (R10247, EC 2.8.1.10). Catalysed by thiazole synthase: FMM02_02720.
(5) 2-[(2R,5Z)-2-Carboxy-4-methylthiazol-5(2H)-ylidene]ethyl phosphate => 2-(2-Carboxy-4-methylthiazol-5-yl)ethyl phosphate. Reaction R09977. No gene is listed for this step.
(6) New starting compound: Aminoimidazole ribotide => 4-Amino-2-methyl-5-(phosphooxymethyl)pyrimidine. Aminoimidazole ribotide + S-Adenosyl-L-methionine <=> 4-Amino-2-methyl-5-(phosphooxymethyl)pyrimidine + 5'-Deoxyadenosine + L-Methionine + Formate + CO (R03472, EC 4.1.99.17). Catalysed by phosphomethylpyrimidine synthase: thiC (FMM02_05650).
(7) 4-Amino-2-methyl-5-(phosphooxymethyl)pyrimidine => 4-Amino-5-hydroxymethyl-2-methylpyrimidine diphosphate. ATP + 4-Amino-2-methyl-5-(phosphooxymethyl)pyrimidine <=> ADP + 4-Amino-5-hydroxymethyl-2-methylpyrimidine diphosphate (R04509, EC 2.7.4.7). Catalysed by hydroxymethylpyrimidine/phosphomethylpyrimidine kinase: thiD (FMM02_10820).
(8) 4-Amino-5-hydroxymethyl-2-methylpyrimidine diphosphate + 2-(2-Carboxy-4-methylthiazol-5-yl)ethyl phosphate => Thiamin monophosphate. 4-Amino-5-hydroxymethyl-2-methylpyrimidine diphosphate + 2-(2-Carboxy-4-methylthiazol-5-yl)ethyl phosphate <=> Thiamin monophosphate + Diphosphate + CO2 (R10712, EC 2.5.1.3). Catalysed by thiamine-phosphate pyrophosphorylase: FMM02_05910, FMM02_10245.
(9) Thiamin monophosphate => Thiamin diphosphate. ATP + Thiamin monophosphate <=> ADP + Thiamin diphosphate (R00617, EC 2.7.4.16). Catalysed by thiamine-monophosphate kinase: thiL (FMM02_05030).

Reaction sequence 14 (genes listed for only part of it):
(1) D-Erythrose 4-phosphate <=> 4-Phospho-D-erythronate. Reaction R01825. No gene is listed for this step.
(2) 4-Phospho-D-erythronate <=> 2-Oxo-3-hydroxy-4-phosphobutanoate. Reaction R04210. No gene is listed for this step.
(3) 2-Oxo-3-hydroxy-4-phosphobutanoate <=> O-Phospho-4-hydroxy-L-threonine. O-Phospho-4-hydroxy-L-threonine + 2-Oxoglutarate <=> 2-Oxo-3-hydroxy-4-phosphobutanoate + L-Glutamate (R05085, EC 2.6.1.52). Catalysed by phosphoserine aminotransferase: FMM02_07635.
(4) O-Phospho-4-hydroxy-L-threonine => 2-Amino-3-oxo-4-phosphonooxybutyrate. O-Phospho-4-hydroxy-L-threonine + NAD+ <=> 2-Amino-3-oxo-4-phosphonooxybutyrate + NADH + H+ (R05681, EC 1.1.1.262). Catalysed by 4-hydroxythreonine-4-phosphate dehydrogenase: pdxA (FMM02_10005).
(5) 2-Amino-3-oxo-4-phosphonooxybutyrate => 3-Amino-2-oxopropyl phosphate. 2-Amino-3-oxo-4-phosphonooxybutyrate <=> 3-Amino-2-oxopropyl phosphate + CO2 (R07406, EC 1.1.1.262). Catalysed by 4-hydroxythreonine-4-phosphate dehydrogenase: pdxA.
(6) 3-Amino-2-oxopropyl phosphate => Pyridoxine phosphate. 3-Amino-2-oxopropyl phosphate + 1-Deoxy-D-xylulose 5-phosphate <=> Pyridoxine phosphate + Orthophosphate + 2 H2O (R05838, EC 2.6.99.2). Catalysed by pyridoxine 5-phosphate synthase: FMM02_06805.
(7) Pyridoxine phosphate => Pyridoxal phosphate. Pyridoxine phosphate + Oxygen <=> Hydrogen peroxide + Pyridoxal phosphate (R00278, EC 1.4.3.5). Catalysed by pyridoxamine 5'-phosphate oxidase: pdxH (FMM02_07600).

Reaction sequence 15 (genes listed for only part of it):
(1) L-Tryptophan => L-Formylkynurenine. L-Tryptophan + Oxygen <=> L-Formylkynurenine (R00678, EC 1.13.11.11). Catalysed by tryptophan 2,3-dioxygenase: FMM02_06260.
(2) L-Formylkynurenine => L-Kynurenine. Reaction R01959. No gene is listed for this step.
(3) L-Kynurenine => 3-Hydroxy-L-kynurenine. Reaction R01960. No gene is listed for this step.
(4) 3-Hydroxy-L-kynurenine => 3-Hydroxyanthranilate. 3-Hydroxy-L-kynurenine + H2O <=> 3-Hydroxyanthranilate + L-Alanine (R02668, EC 3.7.1.3). Catalysed by kynureninase: kynU (FMM02_08530).
(5) 3-Hydroxyanthranilate => 2-Amino-3-carboxymuconate semialdehyde. Reaction R02665. No gene is listed for this step.
(6) 2-Amino-3-carboxymuconate semialdehyde => Quinolinate. Quinolinate + H2O <=> 2-Amino-3-carboxymuconate semialdehyde (R04293). Non-enzymatic.
(7) Quinolinate => Nicotinate D-ribonucleotide. Reaction R03348 (nadC), as in step 3 of reaction sequence 2.
(8) Nicotinate D-ribonucleotide => Deamino-NAD+. Reaction R03005 (FMM02_04275), as in step 4 of reaction sequence 2.
(9) Deamino-NAD+ => NAD+. Reaction R00189 (FMM02_06185), as in step 5 of reaction sequence 2.

Reaction sequence 16 (genes listed for only part of it):
(1) L-Valine <=> 3-Methyl-2-oxobutanoic acid. L-Valine + 2-Oxoglutarate <=> 3-Methyl-2-oxobutanoic acid + L-Glutamate (R01214, EC 2.6.1.42). Catalysed by branched-chain amino acid aminotransferase: FMM02_10635.
(2) 3-Methyl-2-oxobutanoic acid => 2-Dehydropantoate. 5,10-Methylenetetrahydrofolate + 3-Methyl-2-oxobutanoic acid + H2O <=> Tetrahydrofolate + 2-Dehydropantoate (R01226, EC 2.1.2.11). Catalysed by 3-methyl-2-oxobutanoate hydroxymethyltransferase: panB (FMM02_03885).
(3) 2-Dehydropantoate => (R)-Pantoate. (R)-Pantoate + NADP+ <=> 2-Dehydropantoate + NADPH + H+ (R02472, EC 1.1.1.169). Catalysed by 2-dehydropantoate 2-reductase: FMM02_03975.
(4) New starting compound: L-Aspartate => beta-Alanine. Reaction R00489. No gene is listed for this step.
(5) (R)-Pantoate + beta-Alanine => Pantothenate. ATP + (R)-Pantoate + beta-Alanine <=> AMP + Diphosphate + Pantothenate (R02473, EC 6.3.2.1). Catalysed by pantoate--beta-alanine ligase: FMM02_04675.

Reaction sequence 17 (genes listed for only part of it):
(1) Tetrahydrofolate => 5,10-Methylenetetrahydrofolate. 5,10-Methylenetetrahydrofolate + Glycine + H2O <=> Tetrahydrofolate + L-Serine (R00945, EC 2.1.2.1). Catalysed by glycine hydroxymethyltransferase: FMM02_09675.
(2) 5,10-Methylenetetrahydrofolate <=> 5,10-Methenyltetrahydrofolate. 5,10-Methylenetetrahydrofolate + NADP+ <=> 5,10-Methenyltetrahydrofolate + NADPH (R01220, EC 1.5.1.5). Catalysed by methylenetetrahydrofolate dehydrogenase (NADP+) / methenyltetrahydrofolate cyclohydrolase: folD (FMM02_05415).
(3) 5,10-Methenyltetrahydrofolate <=> 10-Formyltetrahydrofolate. 5,10-Methenyltetrahydrofolate + H2O <=> 10-Formyltetrahydrofolate + H+ (R01655, EC 3.5.4.9). Catalysed by methylenetetrahydrofolate dehydrogenase (NADP+) / methenyltetrahydrofolate cyclohydrolase: folD.
(4) 10-Formyltetrahydrofolate => Tetrahydrofolate. Reaction R00943. No gene is listed for this step.

Further reactions:
* Hydrogenobyrinate a,c diamide => Cob(II)yrinate a,c diamide. Hydrogenobyrinate a,c diamide + Cobalt ion + ATP + H2O <=> Cob(II)yrinate a,c diamide + Orthophosphate + ADP + H+ (R05227, EC 6.6.1.2). Catalysed by cobaltochelatase CobS: cobS (FMM02_07030); cobaltochelatase CobT: cobT (FMM02_07035).
* Demethylmenaquinol => Menaquinol. Demethylmenaquinol + S-Adenosyl-L-methionine <=> Menaquinol + S-Adenosyl-L-homocysteine (R09736, EC 2.1.1.163). Catalysed by demethylmenaquinone methyltransferase / 2-methoxy-6-polyprenyl-1,4-benzoquinol methylase: FMM02_01800.
* Cob(II)yrinate a,c diamide => Adenosyl cobyrinate a,c diamide. 2 ATP + 2 Cob(II)yrinate a,c diamide + [Reduced NADPH---hemoprotein reductase] <=> 2 Triphosphate + 2 Adenosyl cobyrinate a,c diamide + [Oxidized NADPH---hemoprotein reductase] (R12184, EC 2.5.1.17). Catalysed by cob(I)alamin adenosyltransferase: FMM02_05395.
* Coproporphyrin III => Fe-coproporphyrin III. Fe-coproporphyrin III + 2 H+ <=> Coproporphyrin III + Fe2+ (R11329, EC 4.99.1.9). Catalysed by protoporphyrin/coproporphyrin ferrochelatase: FMM02_07280.
* D-Fructose 6-phosphate => D-Mannose 6-phosphate. D-Mannose 6-phosphate <=> D-Fructose 6-phosphate (R00772, EC 5.3.1.8). Catalysed by mannose-6-phosphate isomerase: FMM02_06925.
* Glycine => 5-Aminolevulinate. Succinyl-CoA + Glycine <=> 5-Aminolevulinate + CoA + CO2 (R00830, EC 2.3.1.37). Catalysed by 5-aminolevulinate synthase: hemA (FMM02_09690).
* D-Glucose 1-phosphate => UDP-glucose. UTP + D-Glucose 1-phosphate <=> Diphosphate + UDP-glucose (R00289, EC 2.7.7.9). Catalysed by UTP--glucose-1-phosphate uridylyltransferase: FMM02_05370.
* UDP-glucose => UDP-glucuronate. UDP-glucose + H2O + 2 NAD+ <=> UDP-glucuronate + 2 NADH + 2 H+ (R00286, EC 1.1.1.22). Catalysed by UDPglucose 6-dehydrogenase: FMM02_02090.
* Dethiobiotin => Biotin. Dethiobiotin + Sulfur donor + 2 S-Adenosyl-L-methionine + 2 e- + 2 H+ <=> Biotin + 2 L-Methionine + 2 5'-Deoxyadenosine (R01078, EC 2.8.1.6). Catalysed by biotin synthase: bioB (FMM02_09010).
* Chorismate => 4-Amino-4-deoxychorismate. Chorismate + L-Glutamine <=> 4-Amino-4-deoxychorismate + L-Glutamate (R01716, EC 2.6.1.85). Catalysed by para-aminobenzoate synthetase / 4-amino-4-deoxychorismate lyase: pabB (FMM02_04725).
* 4-Amino-4-deoxychorismate => 4-Aminobenzoate. 4-Amino-4-deoxychorismate <=> 4-Aminobenzoate + Pyruvate (R05553, EC 4.1.3.38). Catalysed by para-aminobenzoate synthetase / 4-amino-4-deoxychorismate lyase: pabB.
* Heme => Heme O. Heme + H2O + trans,trans-Farnesyl diphosphate <=> Heme O + Diphosphate (R07411, EC 2.5.1.141). Catalysed by heme o synthase: FMM02_06835.
* GTP => 7,8-Dihydroneopterin 3'-triphosphate. GTP + H2O <=> 7,8-Dihydroneopterin 3'-triphosphate + Formate (R00424, EC 3.5.4.16). Catalysed by GTP cyclohydrolase IA: folE (FMM02_09320).
* 4-Methyl-5-(2-phosphooxyethyl)thiazole + 4-Amino-5-hydroxymethyl-2-methylpyrimidine diphosphate => Thiamin monophosphate. 4-Amino-5-hydroxymethyl-2-methylpyrimidine diphosphate + 4-Methyl-5-(2-phosphooxyethyl)thiazole <=> Diphosphate + Thiamin monophosphate (R03223, EC 2.5.1.3). Catalysed by thiamine-phosphate pyrophosphorylase: FMM02_05910, FMM02_10245.
* NAD+ => NADP+. ATP + NAD+ <=> ADP + NADP+ (R00104, EC 2.7.1.23). Catalysed by NAD+ kinase: FMM02_01395.
* Dihydrofolate <=> Folate. Dihydrofolate + NAD+ <=> Folate + NADH + H+ (R02235, EC 1.5.1.3). Catalysed by dihydrofolate reductase: FMM02_03315.
* Folate => Tetrahydrofolate. Tetrahydrofolate + 2 NAD+ <=> Folate + 2 NADH + 2 H+ (R00937, EC 1.5.1.3). Catalysed by dihydrofolate reductase: FMM02_03315.
* Tetrahydrofolate <=> THF-L-glutamate. ATP + Tetrahydrofolate + L-Glutamate <=> ADP + Orthophosphate + THF-L-glutamate (R00942, EC 6.3.2.17). Catalysed by dihydrofolate synthase / folylpolyglutamate synthase: FMM02_08780.
* Folate => Tetrahydrofolate. Tetrahydrofolate + 2 NADP+ <=> Folate + 2 NADPH + 2 H+ (R00940, EC 1.5.1.3). Catalysed by dihydrofolate reductase: FMM02_03315.
* Dihydrofolate <=> Folate. Dihydrofolate + NADP+ <=> Folate + NADPH + H+ (R02236, EC 1.5.1.3). Catalysed by dihydrofolate reductase: FMM02_03315.
* UDP-glucuronate <=> UDP-D-galacturonate (R01385, EC 5.1.3.6). Catalysed by UDP-glucuronate 4-epimerase: FMM02_01325, FMM02_11005.
* 4-Amino-5-hydroxymethyl-2-methylpyrimidine => 4-Amino-2-methyl-5-(phosphooxymethyl)pyrimidine. ATP + 4-Amino-5-hydroxymethyl-2-methylpyrimidine <=> ADP + 4-Amino-2-methyl-5-(phosphooxymethyl)pyrimidine (R03471, EC 2.7.1.49). Catalysed by hydroxymethylpyrimidine/phosphomethylpyrimidine kinase: thiD.
* Enzyme N6-(dihydrolipoyl)lysine <=> Enzyme N6-(lipoyl)lysine. Enzyme N6-(dihydrolipoyl)lysine + NAD+ <=> Enzyme N6-(lipoyl)lysine + NADH + H+ (R07618, EC 1.8.1.4). Catalysed by dihydrolipoyl dehydrogenase: lpdA (FMM02_03470), lpdA (FMM02_03595).
* L-Methionine => S-Adenosyl-L-methionine. Orthophosphate + Diphosphate + S-Adenosyl-L-methionine <=> ATP + L-Methionine + H2O (R00177, EC 2.5.1.6). Catalysed by S-adenosylmethionine synthetase: FMM02_08410.
* Cob(I)alamin => Cobamide coenzyme. ATP + Cob(I)alamin <=> Triphosphate + Cobamide coenzyme (R01492, EC 2.5.1.17). Catalysed by cob(I)alamin adenosyltransferase: FMM02_05395.
* 3-(4-Hydroxyphenyl)pyruvate => Homogentisate. 3-(4-Hydroxyphenyl)pyruvate + Oxygen <=> Homogentisate + CO2 (R02521, EC 1.13.11.27). Catalysed by 4-hydroxyphenylpyruvate dioxygenase: hppD (FMM02_06930).
* L-Cysteine => [Enzyme]-S-sulfanylcysteine. [Enzyme]-cysteine + L-Cysteine <=> [Enzyme]-S-sulfanylcysteine + L-Alanine (R07460, EC 2.8.1.7). Catalysed by cysteine desulfurase: FMM02_00560, FMM02_00565.
* 7,8-Dihydrobiopterin => Tetrahydrobiopterin. Tetrahydrobiopterin + NADP+ <=> 7,8-Dihydrobiopterin + NADPH + H+ (R11765, EC 1.5.1.3). Catalysed by dihydrofolate reductase: FMM02_03315.
* THF-polyglutamate <=> THF-polyglutamate. ATP + THF-polyglutamate(n) + L-Glutamate <=> ADP + Orthophosphate + THF-polyglutamate(n+1) (R04241, EC 6.3.2.17). Catalysed by dihydrofolate synthase / folylpolyglutamate synthase: FMM02_08780.

Name of this pathway: Biosynthesis of cofactors - Sphingomonas xanthus
KEGG pathway sxa01240
Class: Pathway map

Modules complete in this genome:
* Adenine ribonucleotide biosynthesis, IMP => ADP,ATP (M00049)
* Pyrimidine ribonucleotide biosynthesis, UMP => UDP/UTP,CDP/CTP (M00052)
* NAD biosynthesis, aspartate => quinolinate => NAD (M00115)
* Glutathione biosynthesis, glutamate => glutathione (M00118)
* Coenzyme A biosynthesis, pantothenate => CoA (M00120)
* Lipoic acid biosynthesis, plants and bacteria, octanoyl-ACP => dihydrolipoyl-E2/H (M00881)
